Path2Models BMID000000140994: Butanoate metabolism
Organism: Streptococcus oralis (strain Uo5)
14 reactions and 16 genes.
The model assigns no subsystems; reactions are grouped by the KEGG pathway of their KEGG reaction, so a group may be only a fragment of its pathway. Arrows are two-way because the pipeline did not curate directions.

reaction | equation | compartment | EC | gene rule | PMID
MNXR1863_i: (S)-3-Hydroxybutanoyl-CoA hydro-lyase | H2O + crotonoyl-CoA(4-) ⇌ (S)-3-hydroxybutanoyl-CoA(4-) | intracellular | 4.2.1.-, 4.2.1.116, 4.2.1.17, 4.2.1.55 | MetaCyc_GH8G_1609_MONOMER | -
MNXR154_i: (3R)-3-Hydroxybutanoyl-CoA hydro-lyase | H2O + crotonoyl-CoA(4-) ⇌ (R)-3-hydroxybutanoyl-CoA(4-) | intracellular | 1.1.1.36, 4.2.1.55 | - | -
MNXR341_i: Acetyl-CoA:acetyl-CoA C-acetyltransferase | CoA + acetoacetyl-CoA(4-) ⇌ 2 acetyl-CoA(4-) | intracellular | 2.3.1.16, 2.3.1.9 | SOR_1947 | -
MNXR2982_i: acetyl-CoA:acetoacetyl-CoA C-acetyltransferase (thioester-hydrolysing, carboxymethyl-forming) | H(+) + CoA + (3S)-3-hydroxy-3-methylglutaryl-CoA(5-) ⇌ acetoacetyl-CoA(4-) + H2O + acetyl-CoA(4-) | intracellular | 2.3.3.10, 4.1.3.5 | SOR_1537 | -
MNXR4175_i: Acetyl-CoA:formate C-acetyltransferase | CoA + pyruvate ⇌ acetyl-CoA(4-) + formate | intracellular | 1.97.1.4, 2.3.1.54 | SOR_1669 or SOR_0987 or SOR_0988 or SOR_0989 or SOR_0990 or MetaCyc_GH8G_1669_MONOMER | -
MNXR56605_i: pyruvate:ferredoxin 2-oxidoreductase (CoA-acetylating) | H(+) + CO(2) + reduced ferredoxin + acetyl-CoA(4-) ⇌ CoA + oxidized ferredoxin + pyruvate | intracellular | 1.2.7.-, 1.2.7.1 | SOR_0987 or SOR_0988 or SOR_0989 or SOR_0990 or SOR_1669 | -
MNXR392_i: pyruvate:pyruvate acetaldehydetransferase (decarboxylating) | H(+) + 2 pyruvate ⇌ CO(2) + 2-acetyllactate | intracellular | 2.2.1.6, 4.1.3.18 | SOR_1679 or SOR_1680 or MetaCyc_GH8G_1679_MONOMER or MetaCyc_GH8G_1680_MONOMER | -
MNXR391_i: 2-Acetolactate carboxy-lyase | H(+) + 2-acetyllactate ⇌ CO(2) + (R)-acetoin | intracellular | 4.1.1.5 | SOR_0736 or MetaCyc_GH8G_736_MONOMER | -
MNXR980_i: Butanoyl-CoA:acetate CoA-transferase | acetyl-CoA(4-) + butyrate ⇌ butanoyl-CoA + acetate | intracellular | 2.8.3.8 | - | -
MNXR5687_i: butanal:NAD+ oxidoreductase (CoA-acylating) | H(+) + NADH(2-) + butanoyl-CoA ⇌ butanal + CoA + NAD(+) | intracellular | 1.2.1.10, 1.2.1.57 | SOR_0187 | -
MNXR5472_i: R03545 | H(+) + butanal + NADPH ⇌ butan-1-ol + NADP(+) | intracellular | 1.1.1.- | - | -
MNXR15352_i: R03544 | H(+) + NADH(2-) + butanal ⇌ butan-1-ol + NAD(+) | intracellular | 1.1.1.- | - | -
MNXR6304_i: butanal:NADP+ oxidoreductase (CoA-acylating) | H(+) + butanoyl-CoA + NADPH ⇌ butanal + CoA + NADP(+) | intracellular | 1.2.1.10, 1.2.1.57 | - | -
MNXR2984_i: (S)-3-hydroxy-3-methylglutaryl-CoA acetoacetate-lyase (acetyl-CoA-forming) | acetoacetate + acetyl-CoA(4-) ⇌ (3S)-3-hydroxy-3-methylglutaryl-CoA(5-) | intracellular | 4.1.3.4 | - | -